Fatty acid biosynthesis - Halobacterium salinarum R1
KEGG pathway hsl00061
Organism: Halobacterium salinarum R1 (Prokaryotes > Archaea > Methanobacteriota > Halobacterium)
The steps and any description are KEGG's general ones. This genome's genes are matched to them by orthology.
Class: Metabolism > Lipid metabolism

Reactions:
* Acetoacetyl-[acp] <=> (3R)-3-Hydroxybutanoyl-[acyl-carrier protein]. (3R)-3-Hydroxybutanoyl-[acyl-carrier protein] + NADP+ <=> Acetoacetyl-[acp] + NADPH + H+ (R04533, EC 1.1.1.100). Catalysed by 3-oxoacyl-[acyl-carrier protein] reductase: OE_4021F, OE_4695F.
* 3-Oxohexanoyl-[acp] <=> (3R)-3-Hydroxyhexanoyl-[acyl-carrier protein]. (3R)-3-Hydroxyhexanoyl-[acyl-carrier protein] + NADP+ <=> 3-Oxohexanoyl-[acp] + NADPH + H+ (R04953, EC 1.1.1.100). Catalysed by 3-oxoacyl-[acyl-carrier protein] reductase: OE_4021F, OE_4695F.
* 3-Oxooctanoyl-[acp] <=> (3R)-3-Hydroxyoctanoyl-[acyl-carrier protein]. (3R)-3-Hydroxyoctanoyl-[acyl-carrier protein] + NADP+ <=> 3-Oxooctanoyl-[acp] + NADPH + H+ (R04536, EC 1.1.1.100). Catalysed by 3-oxoacyl-[acyl-carrier protein] reductase: OE_4021F, OE_4695F.
* 3-Oxodecanoyl-[acp] <=> (3R)-3-Hydroxydecanoyl-[acyl-carrier protein]. (3R)-3-Hydroxydecanoyl-[acyl-carrier protein] + NADP+ <=> 3-Oxodecanoyl-[acp] + NADPH (R04534, EC 1.1.1.100). Catalysed by 3-oxoacyl-[acyl-carrier protein] reductase: OE_4021F, OE_4695F.
* 3-Oxododecanoyl-[acp] <=> (3R)-3-Hydroxydodecanoyl-[acyl-carrier protein]. (3R)-3-Hydroxydodecanoyl-[acyl-carrier protein] + NADP+ <=> 3-Oxododecanoyl-[acp] + NADPH + H+ (R04964, EC 1.1.1.100). Catalysed by 3-oxoacyl-[acyl-carrier protein] reductase: OE_4021F, OE_4695F.
* 3-Oxotetradecanoyl-[acp] <=> (3R)-3-Hydroxytetradecanoyl-[acyl-carrier protein]. (3R)-3-Hydroxytetradecanoyl-[acyl-carrier protein] + NADP+ <=> 3-Oxotetradecanoyl-[acp] + NADPH + H+ (R04566, EC 1.1.1.100). Catalysed by 3-oxoacyl-[acyl-carrier protein] reductase: OE_4021F, OE_4695F.
* 3-Oxohexadecanoyl-[acp] <=> (3R)-3-Hydroxypalmitoyl-[acyl-carrier protein]. (3R)-3-Hydroxypalmitoyl-[acyl-carrier protein] + NADP+ <=> 3-Oxohexadecanoyl-[acp] + NADPH + H+ (R04543, EC 1.1.1.100). Catalysed by 3-oxoacyl-[acyl-carrier protein] reductase: OE_4021F, OE_4695F.
* Acetyl-CoA <=> Malonyl-CoA. ATP + Acetyl-CoA + HCO3- <=> ADP + Orthophosphate + Malonyl-CoA (R00742, EC 6.4.1.2). Catalysed by acetyl-CoA/propionyl-CoA/long-chain acyl-CoA carboxylase, biotin carboxylase, biotin carboxyl carrier protein: pccA2 (OE_3177F).
* Hexadecanoic acid => Palmitoyl-CoA. ATP + Hexadecanoic acid + CoA <=> AMP + Palmitoyl-CoA + Diphosphate (R01280, EC 6.2.1.3). Catalysed by long-chain-fatty-acid---CoA ligase: acs3 (OE_2912F), acs5 (OE_3891R).
* 3-Oxoacyl-[acyl-carrier protein] <=> (3R)-3-Hydroxyacyl-[acyl-carrier protein]. (3R)-3-Hydroxyacyl-[acyl-carrier protein] + NADP+ <=> 3-Oxoacyl-[acyl-carrier protein] + NADPH + H+ (R02767, EC 1.1.1.100). Catalysed by 3-oxoacyl-[acyl-carrier protein] reductase: OE_4021F, OE_4695F.
* 3-Oxostearoyl-[acp] <=> (3R)-3-Hydroxyoctadecanoyl-[acyl-carrier protein]. 3-Oxostearoyl-[acp] + NADPH + H+ <=> (3R)-3-Hydroxyoctadecanoyl-[acyl-carrier protein] + NADP+ (R07763, EC 1.1.1.100). Catalysed by 3-oxoacyl-[acyl-carrier protein] reductase: OE_4021F, OE_4695F.
* Long-chain fatty acid => Long-chain acyl-CoA. ATP + Long-chain fatty acid + CoA <=> AMP + Diphosphate + Long-chain acyl-CoA (R00390, EC 6.2.1.3). Catalysed by long-chain-fatty-acid---CoA ligase: acs3, acs5.

Modules complete in this genome:
* beta-Oxidation, acyl-CoA synthesis (M00086)
